One subsystem of Path2Models BMID000000142011, a genome-scale metabolic model of Herbaspirillum seropedicae (strain SmR1): 26 reactions and 48 genes.
The model assigns no subsystems; reactions are grouped by the KEGG pathway of their KEGG reaction, so a group may be only a fragment of its pathway. Arrows are two-way because the pipeline did not curate directions.

reaction | equation | compartment | EC | gene rule | PMID
CDP-diacylglycerol:L-serine 3-phosphatidyltransferase | H(+) + CMP + 3-sn-phosphatidyl-L-serine ⇌ a CDP-diacylglycerol + L-serine | intracellular | 2.7.8.8 | Hsero_1741 or MetaCyc_GCTT_238_MONOMER or MetaCyc_GCTT_247_MONOMER or MetaCyc_GCTT_1179_MONOMER or MetaCyc_GCTT_1741_MONOMER or MetaCyc_GCTT_2476_MONOMER | -
CTP:phosphatidate cytidyltransferase | H(+) + diphosphate(3-) + a CDP-diacylglycerol ⇌ H(+) + a 1,2-diacylglycerol-3-phosphate + CTP(3-) | intracellular | 2.7.7.41 | Hsero_0076 or Hsero_2183 or MetaCyc_GCTT_76_MONOMER or MetaCyc_GCTT_2183_MONOMER | -
acyl-CoA:1-acyl-sn-glycerol-3-phosphate 2-O-acyltransferase | a 1,2-diacylglycerol-3-phosphate + CoA ⇌ 1-acyl-sn-glycerol 3-phosphate + acyl-CoA | intracellular | 2.3.1.51 | Hsero_0470 or Hsero_0714 or MetaCyc_GCTT_77_MONOMER or MetaCyc_GCTT_470_MONOMER or MetaCyc_GCTT_714_MONOMER or MetaCyc_GCTT_3702_MONOMER | -
acyl-CoA:sn-glycerol-3-phosphate 1-O-acyltransferase | CoA + 1-acyl-sn-glycerol 3-phosphate ⇌ acyl-CoA + sn-glycerol 3-phosphate(2-) | intracellular | 2.3.1.15 | Hsero_0851 or Hsero_1922 | -
Phosphatidylglycerol cholinephosphohydrolase | H2O + sn-glycerol 3-phosphate(2-) ⇌ H(+) + 1,2-diacyl-sn-glycerol + sn-glycerol 3-phosphate(2-) | intracellular | 3.1.4.3 | Hsero_2607 | -
Phosphatidylcholine cholinephosphohydrolase | H(+) + choline phosphate + 1,2-diacyl-sn-glycerol ⇌ a 1,2-diacyl-sn-glycero-3-phosphocholine + H2O | intracellular | 3.1.4.3 | Hsero_2607 or MetaCyc_GCTT_2607_MONOMER | -
Phosphatidylcholine 1-acylhydrolase | H(+) + 2-acylglycerophosphocholine + fatty acid anion ⇌ H(+) + a 1,2-diacyl-sn-glycero-3-phosphocholine + H2O | intracellular | 3.1.1.32 | MetaCyc_GCTT_3310_MONOMER | -
Phosphatidylcholine phosphatidohydrolase | H(+) + a 1,2-diacylglycerol-3-phosphate + choline ⇌ a 1,2-diacyl-sn-glycero-3-phosphocholine + H2O | intracellular | 3.1.4.4 | MetaCyc_GCTT_289_MONOMER or MetaCyc_GCTT_1112_MONOMER | -
Phosphatidylcholine 2-acylhydrolase | H(+) + fatty acid anion + 1-acylglycerophosphocholine ⇌ H(+) + a 1,2-diacyl-sn-glycero-3-phosphocholine + H2O | intracellular | 3.1.1.4 | - | -
Phosphatidylethanolamine ethanolaminephosphohydrolase | H2O + sn-glycero-3-phosphoethanolamine zwitterion ⇌ phosphoethanolamine + 1,2-diacyl-sn-glycerol | intracellular | 3.1.4.3 | Hsero_2607 | -
1,2-diacyl-sn-glycerol 3-phosphate phosphohydrolase | 1,2-diacyl-sn-glycerol + phosphate ⇌ a 1,2-diacylglycerol-3-phosphate + H2O | intracellular | 3.1.3.4, 3.1.3.81 | MetaCyc_GCTT_78_MONOMER | -
CDP-diacylglycerol phosphatidylhydrolase | H2O + a CDP-diacylglycerol ⇌ 2 H(+) + a 1,2-diacylglycerol-3-phosphate + CMP | intracellular | 3.6.1.26 | Hsero_0296 or MetaCyc_GCTT_296_MONOMER | -
sn-Glycero-3-phosphoethanolamine glycerophosphohydrolase | H2O + sn-glycero-3-phosphoethanolamine zwitterion ⇌ H(+) + ethanolamine + sn-glycerol 3-phosphate(2-) | intracellular | 3.1.4.2, 3.1.4.46 | Hsero_2606 or Hsero_3616 | -
ethanolamine ammonia-lyase (acetaldehyde-forming) | NH4(+) + acetaldehyde ⇌ ethanolamine | intracellular | 4.3.1.7 | Hsero_2516 or Hsero_2517 or MetaCyc_GCTT_2516_MONOMER or MetaCyc_GCTT_2517_MONOMER | -
L-1-phosphatidylethanolamine:L-serine phosphatidyltransferase | ethanolamine + 3-sn-phosphatidyl-L-serine ⇌ sn-glycero-3-phosphoethanolamine zwitterion + L-serine | intracellular | 2.7.8.29 | Hsero_1740 | -
Phsophatidyl-L-serine carboxy-lyase | H(+) + 3-sn-phosphatidyl-L-serine ⇌ CO(2) + sn-glycero-3-phosphoethanolamine zwitterion | intracellular | 4.1.1.65 | Hsero_1740 or MetaCyc_GCTT_1740_MONOMER | -
Phosphatidylethanolamine 1-acylhydrolase | H2O + sn-glycero-3-phosphoethanolamine zwitterion ⇌ H(+) + fatty acid anion + 2-acyl-sn-glycero-3-phosphoethanolamine | intracellular | 3.1.1.32 | MetaCyc_GCTT_3310_MONOMER | -
R02744 | H2O + 2-acylglycerophosphocholine ⇌ H(+) + L-alpha-glycerophosphocholine + fatty acid anion | intracellular | 3.1.1.5 | MetaCyc_GCTT_79_MONOMER or MetaCyc_GCTT_348_MONOMER or MetaCyc_GCTT_3231_MONOMER | -
sn-Glycero-3-phosphocholine glycerophosphohydrolase | H2O + L-alpha-glycerophosphocholine ⇌ H(+) + sn-glycerol 3-phosphate(2-) + choline | intracellular | 3.1.4.2, 3.1.4.46 | Hsero_2606 or Hsero_3616 | -
sn-Glycerol-3-phosphate:NAD+ 2-oxidoreductase | H(+) + NADH(2-) + glycerone phosphate ⇌ sn-glycerol 3-phosphate(2-) + NAD(+) | intracellular | 1.1.1.261, 1.1.1.8, 1.1.1.94 | Hsero_0158 | -
sn-Glycerol-3-phosphate:NADP+ 2-oxidoreductase | H(+) + NADPH + glycerone phosphate ⇌ NADP(+) + sn-glycerol 3-phosphate(2-) | intracellular | 1.1.1.261, 1.1.1.94 | Hsero_0158 or MetaCyc_GCTT_158_MONOMER | -
sn-Glycerol-3-phosphate:(acceptor) 2-oxidoreductase | H(+) + sn-glycerol 3-phosphate(2-) + FAD ⇌ H(+) + FADH2 + glycerone phosphate | intracellular | 1.1.5.3, 1.1.99.5 | Hsero_0966 or Hsero_4726 | -
Phosphatidylglycerophosphate phosphohydrolase | H2O + 3-(3-sn-phosphatidyl)-sn-glycerol 1-phosphate ⇌ sn-glycerol 3-phosphate(2-) + phosphate | intracellular | 3.1.3.27 | Hsero_3363 or MetaCyc_GCTT_3363_MONOMER | -
CDP-diacylglycerol:sn-glycerol-3-phosphate 3-phosphatidyltransferase | H(+) + CMP + 3-(3-sn-phosphatidyl)-sn-glycerol 1-phosphate ⇌ a CDP-diacylglycerol + sn-glycerol 3-phosphate(2-) | intracellular | 2.7.8.5 | Hsero_0080 or Hsero_1943 or MetaCyc_GCTT_238_MONOMER or MetaCyc_GCTT_247_MONOMER or MetaCyc_GCTT_1179_MONOMER or MetaCyc_GCTT_1943_MONOMER | -
CDP-diacylglycerol:phosphatidylglycerol 3-phosphatidyltransferase | H(+) + CMP + a cardiolipin ⇌ a CDP-diacylglycerol + sn-glycerol 3-phosphate(2-) | intracellular | 2.7.8.-, 2.7.8.5 | Hsero_0238 or Hsero_1112 or MetaCyc_GCTT_238_MONOMER or MetaCyc_GCTT_247_MONOMER or MetaCyc_GCTT_1179_MONOMER | -
R07390 | alditol + a cardiolipin ⇌ 2 sn-glycerol 3-phosphate(2-) | intracellular | 2.7.8.- | Hsero_0238 or Hsero_1112 or MetaCyc_GCTT_238_MONOMER or MetaCyc_GCTT_247_MONOMER or MetaCyc_GCTT_1179_MONOMER | -

Subsystem: Glycerophospholipid metabolism